One subsystem of Path2Models BMID000000142131, a genome-scale metabolic model of Spirochaeta thermophila (strain ATCC 700085 / DSM 6578 / Z-1203): 9 reactions and 8 genes.
The model assigns no subsystems; reactions are grouped by the KEGG pathway of their KEGG reaction, so a group may be only a fragment of its pathway. Arrows are two-way because the pipeline did not curate directions.

reaction | equation | compartment | EC | gene rule | PMID
ATP:thiamine-diphosphate phosphotransferase | Thiamin triphosphate + ADP <-> ATP + Thiamine diphosphate | intracellular | 2.7.4.15, 2.7.6.2 | Spith_1098 | -
ATP:thiamine diphosphotransferase | H(+) + AMP + Thiamine diphosphate <-> ATP + Thiamine | intracellular | 2.7.6.2 | Spith_1098 | -
Thiamin-triphosphate phosphohydrolase | Thiamin triphosphate + H2O <-> H(+) + Thiamine diphosphate + phosphate | intracellular | 3.6.1.28 | Spith_1098 | -
L-cysteine:[ThiI] sulfurtransferase | L-cysteine zwitterion + [Enzyme]-cysteine <-> L-alanine zwitterion + [Enzyme]-S-sulfanylcysteine | intracellular | 2.8.1.7 | Spith_0594 or Spith_1638 | -
R07461 | [Enzyme]-S-sulfanylcysteine + C15813 <-> C15814 | intracellular | - | Spith_1639 | -
R03472 | 4-amino-5-hydroxymethyl-2-methylpyrimidine <-> 5-amino-1-(5-phosphonato-D-ribosyl)imidazol-3-ium | intracellular | - | Spith_0131 | -
2-methyl-4-amino-5-hydroxymethylpyrimidine-diphosphate:4-methyl-5-(2-phosphoethyl)-thiazole 2-methyl-4-aminopyridine-5-methenyltransferase | H(+) + 2-Methyl-4-amino-5-hydroxymethylpyrimidine diphosphate + 4-methyl-5-(2-phosphonatooxyethyl)thiazole(2-) <-> diphosphate(3-) + thiamine(1+) monophosphate(2-) | intracellular | 2.5.1.3 | Spith_0132 | -
ATP:[ThiS] adenylyltransferase | diphosphate(3-) + C15813 <-> C15810 + ATP | intracellular | 2.7.7.73 | Spith_0133 | -
1-Deoxy-D-xylulose-5-phosphate pyruvate-lyase (carboxylating) | H(+) + pyruvate + D-glyceraldehyde 3-phosphate <-> CO(2) + 1-deoxy-D-xylulose 5-phosphate(2-) | intracellular | 2.2.1.7 | Spith_1881 | -

Subsystem: Thiamine metabolism